SRR9222326.asm1 (Gibbons-Lab/2021_microbiome_course_data): Glycerolipid metabolism
Organism: an organism or community that the file does not name
3 reactions and 7 genes.
The model file names no subsystems; reactions are grouped by the subsystem or pathway that their identifiers have in BiGG, VMH, KEGG or MetaCyc, so a group may be only a fragment of its pathway.

reaction | equation | compartment | EC | gene rule | PMID
Alcohol dehydrogenase  glycerol  NADP | D-Glyceraldehyde + H+ + NADPH ⇌ Glycerol + NADP+ | cytosol | 1.1.1.2, 1.1.1.21, 1.1.1.372, 1.1.1.72 | k141_146_8 or k141_90_18 or k141_90_32 | -
Dihydroxyacetone kinase | ATP + Dihydroxyacetone → ADP + Dihydroxyacetone phosphate + H+ | cytosol | 2.7.1.29 | k141_84_30 or k141_84_31 | -
D-Glyceraldehyde dehydrogenase | D-Glyceraldehyde + H2O + NAD+ → (R)-Glycerate + 2 H+ + NADH | cytosol | 1.2.1.3 | k141_112_208 or k141_112_325 | -

Genes: k141_146_8, k141_90_18, k141_90_32, k141_84_30, k141_84_31, k141_112_208, k141_112_325